Automatically generated model for Zebrafish-Brain-wt - Zebrafish-Brain-wt (SimonLammmm/ad-pd-retinoid): Drug metabolism - cytochrome P450
Organism: an organism or community that the file does not name
18 reactions.
The model file names no subsystems; reactions are grouped by the subsystem or pathway that their identifiers have in BiGG, VMH, KEGG or MetaCyc, so a group may be only a fragment of its pathway.

- Hydroxytamoxifen <=> Endoxifen in the membrane. [endoplasmic reticulum membrane] (EC 1.14.14.1), no gene assigned.
- Hydroxytamoxifen <=> Endoxifen in the membrane. [endoplasmic reticulum membrane] (EC 1.14.14.1), no gene assigned.
- H2O + Nicotinamide adenine dinucleotide + Aldophosphamide => Nicotinamide adenine dinucleotide - reduced + proton + Carboxyphosphamide in the cytoplasm. carboxyphosphamide:NAD+ oxidoreductase [cytosol] (EC 1.2.1.5), no gene assigned.
- H2O + Nicotinamide adenine dinucleotide phosphate + Aldophosphamide <=> Nicotinamide adenine dinucleotide phosphate - reduced + proton + Carboxyphosphamide in the cytoplasm. carboxyphosphamide:NADP+ oxidoreductase [cytosol] (EC 1.2.1.5), no gene assigned.
- Nicotinamide adenine dinucleotide phosphate - reduced [cytoplasm] + O2 [cytoplasm] + proton [cytoplasm] + Carbamazepine [cytoplasm] <=> H2O [cytoplasm] + Nicotinamide adenine dinucleotide phosphate [cytoplasm] + Carbamazepine epoxide [membrane]. [endoplasmic reticulum membrane] (EC 1.14.14.1), no gene assigned.
- Nicotinamide adenine dinucleotide phosphate - reduced [endoplasmic reticulum lumen] + O2 [endoplasmic reticulum lumen] + H+ [endoplasmic reticulum lumen] + Carbamazepine [endoplasmic reticulum lumen] <=> H2O [endoplasmic reticulum lumen] + Nicotinamide adenine dinucleotide phosphate [endoplasmic reticulum lumen] + Carbamazepine epoxide [membrane]. [endoplasmic reticulum membrane] (EC 1.14.14.1), no gene assigned.
- Nicotinamide adenine dinucleotide phosphate - reduced [cytoplasm] + O2 [cytoplasm] + proton [cytoplasm] + Carbamazepine [cytoplasm] <=> H2O [cytoplasm] + Nicotinamide adenine dinucleotide phosphate [cytoplasm] + 3-Hydroxycarbamazepine [membrane]. [endoplasmic reticulum membrane] (EC 1.14.14.1), no gene assigned.
- Nicotinamide adenine dinucleotide phosphate - reduced [endoplasmic reticulum lumen] + O2 [endoplasmic reticulum lumen] + H+ [endoplasmic reticulum lumen] + Carbamazepine [endoplasmic reticulum lumen] <=> H2O [endoplasmic reticulum lumen] + Nicotinamide adenine dinucleotide phosphate [endoplasmic reticulum lumen] + 3-Hydroxycarbamazepine [membrane]. [endoplasmic reticulum membrane] (EC 1.14.14.1), no gene assigned.
- 2-Hydroxycarbamazepine <=> 2-Hydroxyiminostilbene in the membrane. [endoplasmic reticulum membrane] (EC 1.14.14.1), no gene assigned.
- 2-Hydroxycarbamazepine <=> 2-Hydroxyiminostilbene in the membrane. [endoplasmic reticulum membrane] (EC 1.14.14.1), no gene assigned.
- Methadone <=> EDDP in the membrane. [endoplasmic reticulum membrane] (EC 1.14.14.1), no gene assigned.
- Methadone <=> EDDP in the membrane. [endoplasmic reticulum membrane] (EC 1.14.14.1), no gene assigned.
- EDDP <=> EMDP in the membrane. [endoplasmic reticulum membrane] (EC 1.14.14.1), no gene assigned.
- EDDP <=> EMDP in the membrane. [endoplasmic reticulum membrane] (EC 1.14.14.1), no gene assigned.
- LAAM <=> nor-LAAM in the membrane. [endoplasmic reticulum membrane] (EC 1.14.14.1), no gene assigned.
- LAAM <=> nor-LAAM in the membrane. [endoplasmic reticulum membrane] (EC 1.14.14.1), no gene assigned.
- nor-LAAM <=> dinor-LAAM in the membrane. [endoplasmic reticulum membrane] (EC 1.14.14.1), no gene assigned.
- nor-LAAM <=> dinor-LAAM in the membrane. [endoplasmic reticulum membrane] (EC 1.14.14.1), no gene assigned.